glutaryl-CoA degradation in Neurospora crassa OR74A
Subsystem of iJDZ836 (ModelSEED/ModelSEEDDatabase), a genome-scale metabolic model of Neurospora crassa OR74A. It holds 4 reactions and 7 genes.

reaction | equation | compartment | EC | gene rule | PMID
GLUTARYL-COA-DEHYDROG-RXN | glutaryl-CoA + FAD + H+ -> glutaconyl-CoA + FADH2 | cytosol | - | NCU02291 | -
GLUTACONYL-COA-DECARBOXYLASE-RXN | glutaconyl-CoA + H+ -> CO2 + crotonyl-CoA | cytosol | 4.1.1.70 | NCU02291 | -
3-HYDROXBUTYRYL-COA-DEHYDRATASE-RXN | crotonyl-CoA + H2O -> (R)-3-hydroxybutanoyl-CoA | cytosol | 4.2.1.55 | fox-2 or NCU06448 | -
BHBDCLOS-RXN | (R)-3-hydroxybutanoyl-CoA + NAD+ -> acetoacetyl-CoA + NADH + H+ | cytosol | 1.1.1.35 | NCU09553 or NCU04393 or fox-2 or NCU11451.5 or NCU08058 | -